One subsystem of P1_G9 (Mvgnu/glyclact), a genome-scale metabolic model of an organism or community that the file does not name: 9 reactions and 17 genes.
The model file names no subsystems; reactions are grouped by the subsystem or pathway that their identifiers have in BiGG, VMH, KEGG or MetaCyc, so a group may be only a fragment of its pathway.

1. Alanine racemase, EC 5.1.1.1
   L-Alanine <-> D-Alanine  (cytosol)
   Genes: IAELPNJJ_00603 or IAELPNJJ_03037 or IAELPNJJ_03864 or IAELPNJJ_04282
   Rhea 20249, 20250; KEGG R00401; MetaNetX MNXR95693

2. D-Amino acid dehydrogenase, EC 1.4.99.1
   D-Alanine + FAD + H2O -> FADH2 + Ammonium + Pyruvate  (cytosol)
   Genes: IAELPNJJ_03036
   MetaNetX MNXR97073

3. L-alanine transaminase, EC 2.6.1.2
   2-Oxoglutarate + L-Alanine <-> L-Glutamate + Pyruvate  (cytosol)
   Genes: IAELPNJJ_01798 or IAELPNJJ_01863
   Rhea 19453, 19454; KEGG R00258; MetaNetX MNXR95698

4. Aspartate transaminase, EC 2.6.1.1
   2-Oxoglutarate + L-Aspartate <-> L-Glutamate + Oxaloacetate  (cytosol)
   Genes: IAELPNJJ_00527 or IAELPNJJ_00918 or IAELPNJJ_04281
   Rhea 21824, 21825; KEGG R00355; MetaNetX MNXR96079

5. L-asparaginase, EC 3.5.1.1, 3.5.1.38, 3.5.5.4
   L-Asparagine + H2O -> L-Aspartate + Ammonium  (periplasm)
   Genes: IAELPNJJ_03872
   Rhea 21016, 21017; KEGG R00485; MetaNetX MNXR96056

6. L-asparaginase, EC 3.5.1.1, 3.5.1.38, 3.5.5.4
   L-Asparagine + H2O -> L-Aspartate + Ammonium  (cytosol)
   Genes: IAELPNJJ_00225 or IAELPNJJ_00655 or IAELPNJJ_01808
   Rhea 21016, 21017; KEGG R00485; MetaNetX MNXR96056

7. Asparagine synthase (glutamine-hydrolysing), EC 6.3.5.4
   L-Aspartate + ATP + L-Glutamine + H2O -> AMP + L-Asparagine + L-Glutamate + H+ + Diphosphate  (cytosol)
   Genes: IAELPNJJ_00850
   Rhea 12228, 12229; KEGG R00578; MetaNetX MNXR96059

8. Asparagine synthetase, EC 6.3.1.1, 6.3.5.4
   L-Aspartate + ATP + Ammonium -> AMP + L-Asparagine + H+ + Diphosphate  (cytosol)
   Genes: IAELPNJJ_00850 or IAELPNJJ_01375
   Rhea 11372, 11373; KEGG R00483; MetaNetX MNXR96060

9. L-aspartase, EC 4.3.1.1
   L-Aspartate -> Fumarate + Ammonium  (cytosol)
   Genes: IAELPNJJ_03318
   Rhea 16601, 16602; KEGG R00490; MetaNetX MNXR96099

Genes: IAELPNJJ_00603, IAELPNJJ_03037, IAELPNJJ_03864, IAELPNJJ_04282, IAELPNJJ_01798, IAELPNJJ_01863, IAELPNJJ_00225, IAELPNJJ_00655, IAELPNJJ_01808, IAELPNJJ_03872, IAELPNJJ_00850, IAELPNJJ_01375, IAELPNJJ_03318, IAELPNJJ_00527, IAELPNJJ_00918, IAELPNJJ_04281, IAELPNJJ_03036

Subsystem: Alanine and Aspartate Metabolism